AGORA 1.03 Holdemania filiformis VPI J1-31B-1, DSM 12042: Reactions with no subsystem
Organism: Holdemania filiformis VPI J1-31B-1, DSM 12042
2 reactions and 8 genes.

1. ATP synthase (four protons for one ATP) (ATPS4)
   ADP [cytosol] + 4 H+ [extracellular space] + phosphate [cytosol] => ATP [cytosol] + H2O [cytosol] + 3 H+ [cytosol]
   Genes: 545696.5.peg.959 and 545696.5.peg.960 and 545696.5.peg.961 and 545696.5.peg.962 and 545696.5.peg.963 and 545696.5.peg.964 and 545696.5.peg.965 and 545696.5.peg.966

2. biomass525
   0.0078094 acyl carrier protein + 0.092476 Peptidoglycan polymer (n subunits) + 0.50006 L-alanine + 0.0078094 S-Adenosyl-L-methionine + 0.28827 L-argininium(1+) + 0.23468 L-asparagine + 0.23468 L-aspartate(1-) + 40.1701 ATP + 0.0078094 calcium(2+) + 0.0078094 Chloride + 0.0078094 CoA + 0.0078094 Co2+ + 0.12988 CTP + 0.0078094 Cu2+ + 0.08898 L-cysteine + 0.011747 dATP + 0.011747 dCTP + 0.011747 dGTP + DNA replication + 0.011747 dTTP + 0.0078094 FAD + 0.0078094 Fe2+ + 0.0078094 Fe3+ + 0.25601 L-glutamine + 0.25601 L-glutamate(1-) + 0.5958 Glycine + 0.2091 GTP + 34.7965 H2O + 0.092623 L-histidine + 0.28255 L-isoleucine + 0.0078094 potassium + 0.43866 L-leucine + 0.33355 L-lysinium(1+) + 0.14934 L-methionine + 0.0078094 magnesium + 0.0078094 Mn2+ + 0.0078094 NAD+ + 0.0078094 NADP+ + 0.18056 L-phenylalanine + 0.21543 L-proline + Protein biosynthesis + 0.0078094 Pyridoxal 5-phosphate + 0.0078094 Riboflavin + RNA transcription + 0.2097 L-serine + 0.0078094 sulfate + 0.24665 L-threonine + 0.055157 L-tryptophan + 0.13425 L-tyrosine + 0.092476 Undecaprenyl diphosphate + 0.14027 UTP + 0.4116 L-valine + 0.0078094 Zinc => 0.092476 Peptidoglycan polymer (n-1 subunits) + 40 ADP + 0.0078094 apoprotein + Produced biomass + 40 H+ + 39.9922 phosphate + 0.6024 Diphosphate  (cytosol)